# D-Amino acid metabolism - Helicobacter pylori Shi470
KEGG pathway hps00470
Organism: Helicobacter pylori Shi470 (Prokaryotes > Bacteria > Campylobacterota > Helicobacter)
The steps and any description are KEGG's general ones. This genome's genes are matched to them by orthology.
Class: Metabolism > Metabolism of other amino acids

Reactions
* L-Alanine <=> D-Alanine (R00401, EC 5.1.1.1). Catalysed by alanine racemase: HPSH_04955.
* D-Alanine => D-Alanyl-D-alanine. ATP + 2 D-Alanine <=> ADP + Orthophosphate + D-Alanyl-D-alanine (R01150, EC 6.3.2.4). Catalysed by D-alanine-D-alanine ligase: ddl (HPSH_03150).
* D-Glutamate => UDP-N-acetylmuramoyl-L-alanyl-D-glutamate. ATP + UDP-N-acetylmuramoyl-L-alanine + D-Glutamate <=> ADP + Orthophosphate + UDP-N-acetylmuramoyl-L-alanyl-D-glutamate (R02783, EC 6.3.2.9). Catalysed by UDP-N-acetylmuramoylalanine--D-glutamate ligase: murD (HPSH_04445).
* L-Glutamate <=> D-Glutamate (R00260, EC 5.1.1.3). Catalysed by glutamate racemase: HPSH_04140.
* D-Phenylalanine => Phenylpyruvate. D-Phenylalanine + H2O + Quinone <=> Phenylpyruvate + Ammonia + Hydroquinone (R01374, EC 1.4.5.1). Catalysed by D-amino-acid dehydrogenase: HPSH_04965.
* LL-2,6-Diaminoheptanedioate <=> meso-2,6-Diaminoheptanedioate (R02735, EC 5.1.1.7). Catalysed by diaminopimelate epimerase: dapF (HPSH_04045).
* meso-2,6-Diaminoheptanedioate => L-Lysine. meso-2,6-Diaminoheptanedioate <=> L-Lysine + CO2 (R00451, EC 4.1.1.20). Catalysed by diaminopimelate decarboxylase: HPSH_01505.
